Nicotinate and nicotinamide metabolism in Limosilactobacillus fermentum
Subsystem of Lactobacillus fermentum strain MTCC 25067 (Tjmoutinho/Lactobacillus), a genome-scale metabolic model of Limosilactobacillus fermentum. It holds 10 reactions and 13 genes.
The model file names no subsystems; reactions are grouped by the subsystem or pathway that their identifiers have in BiGG, VMH, KEGG or MetaCyc, so a group may be only a fragment of its pathway.

reaction | equation | compartment | EC | gene rule | PMID
rxn00938_c: Nicotinamide amidohydrolase | H2O + Nicotinamide => NH3 + Niacin | cytosol | 3.5.1.19, 3.5.1.4 | 1613_._155_._peg_._1311 or 1613_._155_._peg_._1502 | -
rxn01265_c: Nicotinate D-ribonucleotide:diphosphate phosphoribosyltransferase | PPi + Nicotinate ribonucleotide <=> PRPP + Niacin | cytosol | 2.4.2.11 | 1613_._155_._peg_._1312 or 1613_._155_._peg_._1503 or 1613_._155_._peg_._278 | -
rxn02402_c: Nicotinate-nucleotide:pyrophosphate phosphoribosyltransferase (carboxylating) | H+ + PRPP + Quinolinate => CO2 + PPi + Nicotinate ribonucleotide | cytosol | 2.4.2.19 | 1613_._155_._peg_._1599 or 1613_._155_._peg_._1635 | -
rxn02155_c: ATP:nicotinamide-nucleotide adenylyltransferase | ATP + Nicotinate ribonucleotide <=> PPi + Deamido-NAD | cytosol | 2.7.7.1, 2.7.7.18 | 1613_._155_._peg_._1405 or 1613_._155_._peg_._1405 | -
rxn00138_c: deamido-NAD+:ammonia ligase (AMP-forming) | ATP + NH3 + Deamido-NAD => NAD + PPi + AMP + 2 H+ | cytosol | 6.3.1.5, 6.3.5.1 | 1613_._155_._peg_._279 | -
rxn01671_c: ATP:N-ribosylnicotinamide 5'-phosphotransferase | ATP + N-Ribosylnicotinamide <=> ADP + H+ + Nicotinamide ribonucleotide | cytosol | 2.7.1.22 | 1613_._155_._peg_._774 | -
rxn00105_c: ATP:nicotinamide-nucleotide adenylyltransferase | ATP + Nicotinamide ribonucleotide <=> NAD + PPi | cytosol | 2.7.7.1, 2.7.7.18 | 1613_._155_._peg_._1405 | -
rxn00077_c: ATP:NAD+ 2'-phosphotransferase | ATP + NAD <=> NADP + ADP + H+ | cytosol | 2.7.1.23 | 1613_._155_._peg_._619 | -
rxn00338_c: L-aspartate:oxygen oxidoreductase | O2 + L-Aspartate => H2O2 + H+ + Iminoaspartate | cytosol | 1.4.3.16 | 1613_._155_._peg_._1605 | -
rxn02988_c: glycerone phosphate:iminosuccinate alkyltransferase (cyclizing) | Glycerone-phosphate + Iminoaspartate => 2 H2O + Phosphate + Quinolinate | cytosol | 2.5.1.72 | 1613_._155_._peg_._1604 | -

Genes: 1613_._155_._peg_._1604, 1613_._155_._peg_._1599, 1613_._155_._peg_._1635, 1613_._155_._peg_._1311, 1613_._155_._peg_._1502, 1613_._155_._peg_._1405, 1613_._155_._peg_._1312, 1613_._155_._peg_._1503, 1613_._155_._peg_._278, 1613_._155_._peg_._774, 1613_._155_._peg_._619, 1613_._155_._peg_._1605, 1613_._155_._peg_._279